A KEGG organism pathway
Organism: Vibrio breoganii (Prokaryotes > Bacteria > other Gammaproteobacteria > Vibrio) (part 7 of 8)
The steps and any description are KEGG's general ones. This genome's genes are matched to them by orthology.

[Further reactions]
- L-Serine <=> D-Serine (R00589, EC 5.1.1.10). Catalysed by amino-acid racemase: A6E01_08745.
- L-Serine <=> Dehydroalanine. L-Serine <=> Dehydroalanine + H2O (R00590, EC 4.3.1.17). Catalysed by L-serine dehydratase: A6E01_16500, A6E01_17845.
- L-Serine <=> 5,10-Methylenetetrahydromethanopterin. L-Serine + 5,6,7,8-Tetrahydromethanopterin <=> 5,10-Methylenetetrahydromethanopterin + Glycine + H2O (R09099, EC 2.1.2.1). Catalysed by glycine hydroxymethyltransferase: glyA.
- Chitobiose <=> N-Acetyl-D-glucosamine. Chitobiose + H2O <=> 2 N-Acetyl-D-glucosamine (R00022, EC 3.2.1.52). Catalysed by beta-N-acetylhexosaminidase: A6E01_02390; hexosaminidase: A6E01_03615, A6E01_10475.
- Uroporphyrinogen I <=> Coproporphyrinogen I. Uroporphyrinogen I <=> Coproporphyrinogen I + 4 CO2 (R04972, EC 4.1.1.37). Catalysed by uroporphyrinogen decarboxylase: A6E01_12390.
- Heme <=> Heme O. Heme + H2O + trans,trans-Farnesyl diphosphate <=> Heme O + Diphosphate (R07411, EC 2.5.1.141). Catalysed by heme o synthase: A6E01_13365.
- Hydroxyproline <=> L-1-Pyrroline-3-hydroxy-5-carboxylate. Hydroxyproline + NAD+ <=> L-1-Pyrroline-3-hydroxy-5-carboxylate + NADH + H+ (R03291, EC 1.5.1.2). Catalysed by pyrroline-5-carboxylate reductase: A6E01_11085.
- Hydroxyproline <=> L-1-Pyrroline-3-hydroxy-5-carboxylate. Hydroxyproline + NADP+ <=> L-1-Pyrroline-3-hydroxy-5-carboxylate + NADPH + H+ (R03293, EC 1.5.1.2). Catalysed by pyrroline-5-carboxylate reductase: A6E01_11085.
- alpha-D-Ribose 1-phosphate <=> D-Ribose 5-phosphate (R01057, EC 5.4.2.2, 5.4.2.7). Catalysed by phosphoglucomutase: A6E01_09285; phosphopentomutase: A6E01_02815.
- UMP <=> UTP. UTP + H2O <=> UMP + Diphosphate (R00662, EC 3.6.1.9, 3.6.1.-). Catalysed by nucleoside triphosphate diphosphatase: A6E01_10860; nucleoside triphosphate pyrophosphatase: A6E01_11505; UTP pyrophosphatase: A6E01_03255.
- UMP <=> Uridine. UMP + H2O <=> Uridine + Orthophosphate (R00963, EC 3.1.3.5). Catalysed by 5'-nucleotidase: A6E01_16520, A6E01_20830; 5'/3'-nucleotidase: A6E01_10825; 5'-nucleotidase / UDP-sugar diphosphatase: ushA.
- UMP <=> Uracil. UMP + Diphosphate <=> Uracil + 5-Phospho-alpha-D-ribose 1-diphosphate (R00966, EC 2.4.2.9). Catalysed by uracil phosphoribosyltransferase: A6E01_09560.
- UMP <=> Uridine. UTP + Uridine <=> UDP + UMP (R00967). Catalysed by uridine kinase: A6E01_08755.
- UMP <=> Uridine. GTP + Uridine <=> GDP + UMP (R00968, EC 2.7.1.48). Catalysed by uridine kinase: A6E01_08755.
- UMP <=> Uridine. ITP + Uridine <=> IDP + UMP (R00970). Catalysed by uridine kinase: A6E01_08755.
- UMP <=> Uridine. dGTP + Uridine <=> dGDP + UMP (R01880). Catalysed by uridine kinase: A6E01_08755.
- UMP <=> Uridine. dTTP + Uridine <=> dTDP + UMP (R02097). Catalysed by uridine kinase: A6E01_08755.
- UMP <=> Uridine. dCTP + Uridine <=> dCDP + UMP (R02327). Catalysed by uridine kinase: A6E01_08755.
- UMP <=> Uridine. dUTP + Uridine <=> dUDP + UMP (R02332). Catalysed by uridine kinase: A6E01_08755.
- UMP <=> Uracil. UMP + H2O <=> Uracil + D-Ribose 5-phosphate (R12955, EC 3.2.2.10). Catalysed by pyrimidine/purine-5'-nucleotide nucleosidase: A6E01_09820.
- Riboflavin <=> FMN. FMN + H2O <=> Riboflavin + Orthophosphate (R00548, EC 3.1.3.102). Catalysed by FMN hydrolase / 5-amino-6-(5-phospho-D-ribitylamino)uracil phosphatase: A6E01_00365.
- Thiamin diphosphate <=> Thiamin monophosphate. Thiamin diphosphate + H2O <=> Thiamin monophosphate + Orthophosphate (R00615, EC 3.6.1.-). Catalysed by ribosome biogenesis GTPase / thiamine phosphate phosphatase: A6E01_11960.
- Thiamin diphosphate <=> Thiamin triphosphate. Thiamin diphosphate + ADP <=> Thiamin triphosphate + AMP (R11319, EC 2.7.4.3). Catalysed by adenylate kinase: A6E01_09370.
- Inositol 1-phosphate <=> myo-Inositol. Inositol 1-phosphate + H2O <=> myo-Inositol + Orthophosphate (R01185, EC 3.1.3.25). Catalysed by myo-inositol-1(or 4)-monophosphatase: A6E01_10345.
- Menaquinone <=> Menaquinol. Menaquinone + H+ + NADH <=> Menaquinol + NAD+ (R02964, EC 1.6.5.2). Catalysed by NAD(P)H dehydrogenase (quinone): A6E01_07660.
- 2-Polyprenyl-6-methoxyphenol <=> 2-Polyprenyl-6-methoxy-1,4-benzoquinone. 2-Polyprenyl-6-methoxyphenol + Oxygen <=> 2-Polyprenyl-6-methoxy-1,4-benzoquinone + H2O (R08773, EC 1.14.13.-). Catalysed by 2-octaprenyl-6-methoxyphenol hydroxylase: A6E01_10965.
- 2-Polyprenyl-6-methoxy-1,4-benzoquinone <=> 2-Polyprenyl-3-methyl-6-methoxy-1,4-benzoquinone. 2-Polyprenyl-6-methoxy-1,4-benzoquinone + S-Adenosyl-L-methionine <=> 2-Polyprenyl-3-methyl-6-methoxy-1,4-benzoquinone + S-Adenosyl-L-homocysteine (R08774). Catalysed by demethylmenaquinone methyltransferase / 2-methoxy-6-polyprenyl-1,4-benzoquinol methylase: A6E01_00565.
- 2-Polyprenyl-3-methyl-6-methoxy-1,4-benzoquinone <=> 2-Polyprenyl-3-methyl-5-hydroxy-6-methoxy-1,4-benzoquinone. 2-Polyprenyl-3-methyl-6-methoxy-1,4-benzoquinone + Reduced acceptor + Oxygen <=> 2-Polyprenyl-3-methyl-5-hydroxy-6-methoxy-1,4-benzoquinone + Acceptor + H2O (R08775, EC 1.14.13.-). Catalysed by 3-demethoxyubiquinol 3-hydroxylase: ubiF.
- Links Ubiquinol and Ubiquinone. 2 Ubiquinol + Oxygen + 4 H+ <=> 2 Ubiquinone + 2 H2O + 4 H+ (R11325, EC 7.1.1.7). Catalysed by cytochrome bd ubiquinol oxidase subunit I: A6E01_08070; cytochrome bd ubiquinol oxidase subunit II: A6E01_08065.
- L-Aspartate 4-semialdehyde <=> Carboxynorspermidine. 1,3-Diaminopropane + L-Aspartate 4-semialdehyde + NADPH + H+ <=> Carboxynorspermidine + H2O + NADP+ (R09080, EC 1.5.1.43). Catalysed by carboxynorspermidine synthase: A6E01_05850.
- Carboxynorspermidine <=> Norspermidine. Carboxynorspermidine <=> Norspermidine + CO2 (R09082, EC 4.1.1.96). Catalysed by carboxynorspermidine decarboxylase: A6E01_05855.
- meso-2,6-Diaminoheptanedioate <=> UDP-N-acetylmuramoyl-L-alanyl-gamma-D-glutamyl-meso-2,6-diaminopimelate. ATP + UDP-N-acetylmuramoyl-L-alanyl-D-glutamate + meso-2,6-Diaminoheptanedioate <=> ADP + Orthophosphate + UDP-N-acetylmuramoyl-L-alanyl-gamma-D-glutamyl-meso-2,6-diaminopimelate (R02788, EC 6.3.2.13). Catalysed by UDP-N-acetylmuramoyl-L-alanyl-D-glutamate--2,6-diaminopimelate ligase: A6E01_02065.
- UDP-N-acetylmuramoyl-L-alanyl-gamma-D-glutamyl-meso-2,6-diaminopimelate <=> UDP-N-acetylmuramoyl-L-alanyl-D-glutamyl-6-carboxy-L-lysyl-D-alanyl-D-alanine. ATP + UDP-N-acetylmuramoyl-L-alanyl-gamma-D-glutamyl-meso-2,6-diaminopimelate + D-Alanyl-D-alanine <=> ADP + Orthophosphate + UDP-N-acetylmuramoyl-L-alanyl-D-glutamyl-6-carboxy-L-lysyl-D-alanyl-D-alanine (R04617, EC 6.3.2.10). Catalysed by UDP-N-acetylmuramoyl-tripeptide--D-alanyl-D-alanine ligase: murF (A6E01_02070).
- UDP-N-acetylmuramoyl-L-alanyl-D-glutamyl-6-carboxy-L-lysyl-D-alanyl-D-alanine <=> Undecaprenyl-diphospho-N-acetylmuramoyl-L-alanyl-D-glutamyl-meso-2,6-diaminopimeloyl-D-alanyl-D-alanine. UDP-N-acetylmuramoyl-L-alanyl-D-glutamyl-6-carboxy-L-lysyl-D-alanyl-D-alanine + di-trans,poly-cis-Undecaprenyl phosphate <=> UMP + Undecaprenyl-diphospho-N-acetylmuramoyl-L-alanyl-D-glutamyl-meso-2,6-diaminopimeloyl-D-alanyl-D-alanine (R05630, EC 2.7.8.13). Catalysed by phospho-N-acetylmuramoyl-pentapeptide-transferase: A6E01_02075.
- Undecaprenyl-diphospho-N-acetylmuramoyl-L-alanyl-D-glutamyl-meso-2,6-diaminopimeloyl-D-alanyl-D-alanine <=> Undecaprenyl-diphospho-N-acetylmuramoyl-(N-acetylglucosamine)-L-alanyl-D-glutamyl-meso-2,6-diaminopimeloyl-D-alanyl-D-alanine. Undecaprenyl-diphospho-N-acetylmuramoyl-L-alanyl-D-glutamyl-meso-2,6-diaminopimeloyl-D-alanyl-D-alanine + UDP-N-acetyl-alpha-D-glucosamine <=> Undecaprenyl-diphospho-N-acetylmuramoyl-(N-acetylglucosamine)-L-alanyl-D-glutamyl-meso-2,6-diaminopimeloyl-D-alanyl-D-alanine + UDP (R05032, EC 2.4.1.227). Catalysed by UDP-N-acetylglucosamine--N-acetylmuramyl-(pentapeptide) pyrophosphoryl-undecaprenol N-acetylglucosamine transferase: A6E01_02090.
- UDP-glucose <=> D-Glucose 1-phosphate. UDP-glucose + H2O <=> UMP + D-Glucose 1-phosphate (R00287, EC 3.6.1.9). Catalysed by nucleoside triphosphate diphosphatase: A6E01_10860.
- Sucrose <=> D-Glucose + D-Fructose. Sucrose + H2O <=> D-Fructose + D-Glucose (R00801, EC 3.2.1.20, 3.2.1.26). Catalysed by alpha-glucosidase: A6E01_03800; beta-fructofuranosidase: A6E01_15705.
- Cellobiose <=> D-Glucose. Cellobiose + H2O <=> 2 D-Glucose (R00306, EC 3.2.1.21). Catalysed by beta-glucosidase: A6E01_04390, A6E01_04570, A6E01_09025, A6E01_13560, A6E01_16055, A6E01_18685.
- Cellodextrin <=> Cellobiose. Cellodextrin + (n-2) H2O <=> (n-2) D-Glucose + Cellobiose (R02887, EC 3.2.1.21). Catalysed by beta-glucosidase: A6E01_04390, A6E01_04570, A6E01_09025, A6E01_13560, A6E01_16055, A6E01_18685.
- beta-D-Glucoside <=> D-Glucose. beta-D-Glucoside + H2O <=> D-Glucose + ROH (R03527, EC 3.2.1.21). Catalysed by beta-glucosidase: A6E01_04390, A6E01_04570, A6E01_09025, A6E01_13560, A6E01_16055, A6E01_18685.
- O-Succinyl-L-homoserine <=> 2-Oxobutanoate. O-Succinyl-L-homoserine + H2O <=> 2-Oxobutanoate + Succinate + Ammonia (R00999, EC 2.5.1.48). Catalysed by cystathionine gamma-synthase: A6E01_00995.
- O-Succinyl-L-homoserine <=> L-Homocysteine. O-Succinyl-L-homoserine + Hydrogen sulfide <=> L-Homocysteine + Succinate (R01288, EC 2.5.1.48). Catalysed by cystathionine gamma-synthase: A6E01_00995.
- (Indol-3-yl)acetamide <=> Indole-3-acetate. (Indol-3-yl)acetamide + H2O <=> Indole-3-acetate + Ammonia (R03096, EC 3.5.1.4). Catalysed by amidase: A6E01_17800.
- 3-Indoleacetonitrile <=> Indole-3-acetate. 3-Indoleacetonitrile + 2 H2O <=> Indole-3-acetate + Ammonia (R03093, EC 3.5.5.1). Catalysed by nitrilase: A6E01_05890, A6E01_14295.
- 3-Hydroxyanthranilate <=> Cinnavalininate. 2 3-Hydroxyanthranilate + 4 Oxygen <=> Cinnavalininate + 2 Superoxide + 2 Hydrogen peroxide + 2 H+ (R02670, EC 1.11.1.21, 1.11.1.6). Catalysed by catalase: A6E01_13430; catalase-peroxidase: A6E01_16030.
- Nicotinate D-ribonucleotide <=> Deamino-NAD+. Deamino-NAD+ + H2O <=> AMP + Nicotinate D-ribonucleotide (R03004, EC 3.6.1.22, 3.6.1.9). Catalysed by NAD+ diphosphatase: A6E01_12395; nucleoside triphosphate diphosphatase: A6E01_10860.
- Nicotinate D-ribonucleotide <=> Nicotinate D-ribonucleoside. Nicotinate D-ribonucleotide + H2O <=> Nicotinate D-ribonucleoside + Orthophosphate (R03346, EC 3.1.3.5). Catalysed by 5'-nucleotidase: A6E01_16520, A6E01_20830; 5'/3'-nucleotidase: A6E01_10825; 5'-nucleotidase / UDP-sugar diphosphatase: ushA.
- Nicotinate D-ribonucleoside <=> Nicotinate. Nicotinate D-ribonucleoside + Orthophosphate <=> Nicotinate + alpha-D-Ribose 1-phosphate + H+ (R02295, EC 2.4.2.1). Catalysed by purine-nucleoside phosphorylase: A6E01_02820.
- NAD+ <=> NADP+. ATP + NAD+ <=> ADP + NADP+ (R00104, EC 2.7.1.23). Catalysed by NAD+ kinase: A6E01_10015.
- NAD+ <=> NADP+. NADPH + NAD+ <=> NADP+ + NADH (R00112, EC 1.6.1.1). Catalysed by NAD(P) transhydrogenase: A6E01_12585.
- NAD+ <=> Nicotinamide. NAD+ + Histone N6-acetyl-L-lysine + H2O <=> Nicotinamide + Histone-L-lysine + O-Acetyl-ADP-ribose + H+ (R10633, EC 2.3.1.286). Catalysed by NAD-dependent protein deacetylase/lipoamidase: A6E01_06495.
- NAD+ <=> Nicotinamide. NAD+ + Protein N6-acetyl-L-lysine + H2O <=> Nicotinamide + Protein lysine + O-Acetyl-ADP-ribose + H+ (R10634, EC 2.3.1.286). Catalysed by NAD-dependent protein deacetylase/lipoamidase: A6E01_06495.
- NAD+ <=> NADP+. NADPH + NAD+ + H+ <=> NADP+ + NADH + H+ (R13176, EC 7.1.1.1). Catalysed by proton-translocating NAD(P)+ transhydrogenase subunit alpha: A6E01_16135; proton-translocating NAD(P)+ transhydrogenase subunit beta: A6E01_16140.
- dGDP <=> dGTP. dGTP + Pyruvate <=> dGDP + Phosphoenolpyruvate (R01858, EC 2.7.1.40). Catalysed by pyruvate kinase: A6E01_01690.
- dGDP <=> dGMP. ATP + dGMP <=> ADP + dGDP (R02090, EC 2.7.4.8). Catalysed by guanylate kinase: A6E01_12340, A6E01_19640.
- dCDP <=> dCMP. ATP + dCMP <=> ADP + dCDP (R01665, EC 2.7.4.25). Catalysed by CMP/dCMP kinase: A6E01_08320.
- (Alginate)n <=> Oligouronide with 4-deoxy-alpha-L-erythro-hex-4-enopyranuronosyl group (R03706, EC 4.2.2.3). Catalysed by poly(beta-D-mannuronate) lyase: A6E01_07505, A6E01_15130, A6E01_18185, A6E01_20210.
- L-Alanine <=> Pyruvate. L-Alanine + NAD+ + H2O <=> Pyruvate + Ammonia + NADH + H+ (R00396, EC 1.4.1.1). Catalysed by alanine dehydrogenase: A6E01_08275.
- L-Alanine <=> L-Aspartate. L-Aspartate <=> L-Alanine + CO2 (R00397, EC 4.1.1.12). Catalysed by aspartate 4-decarboxylase: A6E01_18540.
- L-Alanine <=> D-Alanine (R00401, EC 5.1.1.1). Catalysed by alanine racemase: A6E01_11795.
- Formate <=> CO2. Formate + NAD+ <=> H+ + CO2 + NADH (R00519, EC 1.17.1.9). Catalysed by formate dehydrogenase major subunit: A6E01_04800, A6E01_07715; formate dehydrogenase iron-sulfur subunit: A6E01_07710; formate dehydrogenase subunit gamma: A6E01_07705.
- L-Citrulline <=> L-Arginine. L-Arginine + H2O <=> L-Citrulline + Ammonia (R00552, EC 3.5.3.6). Catalysed by arginine deiminase: A6E01_11350.
- 4-Guanidinobutanamide <=> 4-Guanidinobutanoate. 4-Guanidinobutanamide + H2O <=> 4-Guanidinobutanoate + Ammonia (R03180, EC 3.5.1.4). Catalysed by amidase: A6E01_17800.
- L-Arginine <=> D-Arginine (R00567, EC 5.1.1.10). Catalysed by amino-acid racemase: A6E01_08745.
- 4-Guanidinobutanal <=> 4-Guanidinobutanoate. 4-Guanidinobutanal + NAD+ + H2O <=> 4-Guanidinobutanoate + NADH + H+ (R03177, EC 1.2.1.54). Catalysed by 4-guanidinobutyraldehyde dehydrogenase / NAD-dependent aldehyde dehydrogenase: A6E01_17925.
- Indole <=> L-Tryptophan. L-Serine + Indole <=> L-Tryptophan + H2O (R00674, EC 4.2.1.20). Catalysed by tryptophan synthase alpha chain: A6E01_05620; tryptophan synthase beta chain: A6E01_05625.
- Pyridoxal phosphate <=> Pyridoxamine phosphate. Pyridoxamine phosphate + H2O + Oxygen <=> Pyridoxal phosphate + Ammonia + Hydrogen peroxide (R00277, EC 1.4.3.5). Catalysed by pyridoxamine 5'-phosphate oxidase: A6E01_13105.
- Pyridoxamine phosphate <=> Pyridoxamine. ATP + Pyridoxamine <=> ADP + Pyridoxamine phosphate (R02493, EC 2.7.1.35). Catalysed by pyridoxine kinase: A6E01_03900, A6E01_15445.
- D-Gluconic acid <=> 6-Phospho-D-gluconate. ATP + D-Gluconic acid <=> ADP + 6-Phospho-D-gluconate (R01737, EC 2.7.1.12). Catalysed by gluconokinase: idnK (A6E01_01770).
- 2-Dehydro-3-deoxy-D-gluconate <=> (4S)-4,6-Dihydroxy-2,5-dioxohexanoate. 2-Dehydro-3-deoxy-D-gluconate + NAD+ <=> (4S)-4,6-Dihydroxy-2,5-dioxohexanoate + NADH + H+ (R01542, EC 1.1.1.127). Catalysed by 2-dehydro-3-deoxy-D-gluconate 5-dehydrogenase: A6E01_10075, A6E01_13380.
- O-Phospho-L-serine <=> L-Cysteine. O-Phospho-L-serine + Hydrogen sulfide <=> L-Cysteine + Orthophosphate (R07274, EC 2.5.1.47). Catalysed by cysteine synthase: A6E01_04290.
- Thiamine <=> 5-(2-Hydroxyethyl)-4-methylthiazole + 4-Amino-5-hydroxymethyl-2-methylpyrimidine. Thiamine + H2O <=> 4-Amino-5-hydroxymethyl-2-methylpyrimidine + 5-(2-Hydroxyethyl)-4-methylthiazole + H+ (R02133, EC 3.5.99.2). Catalysed by thiaminase (transcriptional activator TenA): A6E01_15345.
- 4-Amino-5-aminomethyl-2-methylpyrimidine <=> 4-Amino-5-hydroxymethyl-2-methylpyrimidine. 4-Amino-5-aminomethyl-2-methylpyrimidine + H2O <=> 4-Amino-5-hydroxymethyl-2-methylpyrimidine + Ammonia (R09993, EC 3.5.99.2). Catalysed by thiaminase (transcriptional activator TenA): A6E01_15345.
- Thymine <=> Thymidine. Thymidine + Orthophosphate <=> Thymine + 2-Deoxy-D-ribose 1-phosphate (R01570, EC 2.4.2.4). Catalysed by thymidine phosphorylase: A6E01_02810.
- Thymidine <=> dTMP. ATP + Thymidine <=> ADP + dTMP (R01567, EC 2.7.1.21). Catalysed by thymidine kinase: A6E01_05335.
- dTTP <=> dTMP. dTTP + H2O <=> dTMP + Diphosphate (R11323, EC 3.6.1.9, 3.6.1.-). Catalysed by nucleoside triphosphate diphosphatase: A6E01_10860; nucleoside triphosphate pyrophosphatase: A6E01_11505.
- dTMP <=> Thymine. dTMP + H2O <=> Thymine + 2-Deoxy-D-ribose 1-phosphate (R12956, EC 3.2.2.10). Catalysed by pyrimidine/purine-5'-nucleotide nucleosidase: A6E01_09820.
- Thymidine <=> dTMP. dTMP + H2O <=> Thymidine + Orthophosphate (R01569, EC 3.1.3.5, 3.1.3.89). Catalysed by 5'-nucleotidase: A6E01_16520, A6E01_20830; 5'/3'-nucleotidase: A6E01_10825; 5'-deoxynucleotidase: A6E01_03715; 5'-nucleotidase / UDP-sugar diphosphatase: ushA.
- 7,8-Diaminononanoate <=> 8-Amino-7-(carboxyamino)nonanoate. 7,8-Diaminononanoate + CO2 <=> 8-Amino-7-(carboxyamino)nonanoate (R12933, EC 6.3.3.3). Catalysed by dethiobiotin synthetase: A6E01_08225.
- 3-Hydroxypimeloyl-CoA <=> 3-Oxopimeloyl-CoA. 3-Hydroxypimeloyl-CoA + NAD+ <=> 3-Oxopimeloyl-CoA + NADH + H+ (R05305, EC 1.1.1.35). Catalysed by 3-hydroxyacyl-CoA dehydrogenase / enoyl-CoA hydratase / 3-hydroxybutyryl-CoA epimerase: A6E01_08575; 3-hydroxyacyl-CoA dehydrogenase / enoyl-CoA hydratase / 3-hydroxybutyryl-CoA epimerase / enoyl-CoA isomerase: A6E01_12975.
- 3-Oxopimeloyl-CoA <=> Glutaryl-CoA. 3-Oxopimeloyl-CoA + CoA <=> Glutaryl-CoA + Acetyl-CoA (R05586, EC 2.3.1.16). Catalysed by acetyl-CoA acyltransferase: A6E01_08580, fadA.
- Biotin <=> Biotinyl-5'-AMP. ATP + Biotin <=> Diphosphate + Biotinyl-5'-AMP (R01074, EC 6.3.4.15). Catalysed by BirA family transcriptional regulator, biotin operon repressor / biotin---[acetyl-CoA-carboxylase] ligase: A6E01_12475.
- Biotinyl-5'-AMP <=> Holo-[carboxylase]. Biotinyl-5'-AMP + Apo-[carboxylase] <=> AMP + Holo-[carboxylase] (R05145, EC 6.3.4.15). Catalysed by BirA family transcriptional regulator, biotin operon repressor / biotin---[acetyl-CoA-carboxylase] ligase: A6E01_12475.
- (S)-Allantoin <=> (R)(-)-Allantoin (R03925, EC 5.1.99.3). Catalysed by allantoin racemase: A6E01_03960.
- Allantoate <=> (S)-Ureidoglycine. Allantoate + H2O <=> (S)-Ureidoglycine + Ammonia + CO2 (R02423, EC 3.5.3.9). Catalysed by allantoate deiminase: A6E01_17785.
- Urea <=> Urea-1-carboxylate. ATP + Urea + HCO3- <=> ADP + Orthophosphate + Urea-1-carboxylate (R00774, EC 6.3.4.6). Catalysed by urea/guanidine carboxylase: A6E01_13620.
- Urea-1-carboxylate <=> CO2. Urea-1-carboxylate + H2O <=> 2 CO2 + 2 Ammonia (R00005, EC 3.5.1.54). Catalysed by allophanate hydrolase: A6E01_13625.
- HCO3- <=> CO2. HCO3- + H+ <=> CO2 + H2O (R10092, EC 4.2.1.1). Catalysed by carbonic anhydrase: A6E01_10590.
- (S)-Ureidoglycine <=> Glycine. (S)-Ureidoglycine + Glyoxylate <=> Glycine + Oxalureate (R10908, EC 2.6.1.112). Catalysed by (S)-ureidoglycine---glyoxylate transaminase: A6E01_17790.
- Starch <=> Dextrin. Starch <=> Dextrin + Maltose (R02112, EC 3.2.1.1). Catalysed by alpha-amylase: A6E01_14230, A6E01_17130.
- Maltodextrin <=> Maltose. Maltodextrin + H2O <=> Maltose (R11262, EC 3.2.1.1). Catalysed by alpha-amylase: A6E01_14230, A6E01_17130.
- Maltose <=> D-Glucose. Maltose + H2O <=> 2 D-Glucose (R00028, EC 3.2.1.20). Catalysed by alpha-glucosidase: A6E01_03800.
- Maltose <=> D-Glucose. Amylose + n D-Glucose <=> n Maltose (R05196, EC 2.4.1.25). Catalysed by 4-alpha-glucanotransferase: A6E01_17210.
- Tetrahydrobiopterin <=> 7,8-Dihydrobiopterin. Tetrahydrobiopterin + NADP+ <=> 7,8-Dihydrobiopterin + NADPH + H+ (R11765, EC 1.5.1.3). Catalysed by dihydrofolate reductase: A6E01_01575.
- Naringenin <=> Naringenin 7-O-beta-D-glucoside. Naringenin 7-O-beta-D-glucoside + H2O <=> Naringenin + beta-D-Glucose (R13081, EC 3.2.1.21). Catalysed by beta-glucosidase: A6E01_04390, A6E01_04570, A6E01_09025, A6E01_13560, A6E01_16055, A6E01_18685.
- (S)-4-Hydroxymandelonitrile <=> Dhurrin. Dhurrin + H2O <=> (S)-4-Hydroxymandelonitrile + beta-D-Glucose (R10035, EC 3.2.1.21). Catalysed by beta-glucosidase: A6E01_04390, A6E01_04570, A6E01_09025, A6E01_13560, A6E01_16055, A6E01_18685.
- Galactosylceramide <=> Sulfatide. Sulfatide + H2O <=> Galactosylceramide + Sulfate (R04856, EC 3.1.6.1). Catalysed by arylsulfatase: A6E01_05875, A6E01_14730, A6E01_14745.
- Reduced FMN <=> Prenylated FMNH2. Dimethylallyl phosphate + Reduced FMN <=> Prenylated FMNH2 + Orthophosphate (R11225, EC 2.5.1.129). Catalysed by flavin prenyltransferase: A6E01_01485.
- S-(Hydroxymethyl)glutathione <=> S-Formylglutathione. S-(Hydroxymethyl)glutathione + NAD+ <=> S-Formylglutathione + NADH + H+ (R06983, EC 1.1.1.284). Catalysed by S-(hydroxymethyl)glutathione dehydrogenase / alcohol dehydrogenase: A6E01_09965.
- S-Formylglutathione <=> Formate. S-Formylglutathione + H2O <=> Formate + Glutathione (R00527, EC 3.1.2.12). Catalysed by S-formylglutathione hydrolase: A6E01_09970.
- Methylamine <=> N-Methyl-L-glutamate. Methylamine + L-Glutamate <=> Ammonia + N-Methyl-L-glutamate (R01586, EC 2.1.1.21). Catalysed by methylamine---glutamate N-methyltransferase subunit C: A6E01_13460.
- Trimethylamine <=> Trimethylamine N-oxide. Trimethylamine + 2 Ferricytochrome c + H2O <=> Trimethylamine N-oxide + 2 Ferrocytochrome c + 2 H+ (R02560, EC 1.7.2.3). Catalysed by trimethylamine-N-oxide reductase (cytochrome c): A6E01_08105; trimethylamine-N-oxide reductase (cytochrome c): A6E01_04595.
- Molybdoenzyme molybdenum cofactor <=> Guanylyl molybdenum cofactor. Molybdoenzyme molybdenum cofactor + GTP <=> Guanylyl molybdenum cofactor + Diphosphate (R11581, EC 2.7.7.77). Catalysed by molybdenum cofactor guanylyltransferase: A6E01_07765.
- 5-Oxoproline <=> L-Glutamate. ATP + 5-Oxoproline + 2 H2O <=> ADP + Orthophosphate + L-Glutamate (R00251, EC 3.5.2.9). Catalysed by 5-oxoprolinase (ATP-hydrolysing) subunit A: A6E01_16230; 5-oxoprolinase (ATP-hydrolysing) subunit C: A6E01_16240.
- Propanoate <=> Propanoyl-CoA. ATP + Propanoate + CoA <=> AMP + Diphosphate + Propanoyl-CoA (R00925, EC 6.2.1.1, 6.2.1.17). Catalysed by acetyl-CoA synthetase: A6E01_12220; propionyl-CoA synthetase: prpE (A6E01_07410).
- Propanoate <=> Propanoyl phosphate. ATP + Propanoate <=> ADP + Propanoyl phosphate (R01353, EC 2.7.2.1). Catalysed by acetate kinase: A6E01_03775, A6E01_15425.
- D-Tagatose 6-phosphate <=> D-Tagatose 1,6-bisphosphate. D-Tagatose 6-phosphate + ATP <=> D-Tagatose 1,6-bisphosphate + ADP (R03236, EC 2.7.1.11). Catalysed by 6-phosphofructokinase 1: A6E01_12125.
- D-Tagatose 1,6-bisphosphate <=> D-Glyceraldehyde 3-phosphate. D-Tagatose 1,6-bisphosphate <=> Glycerone phosphate + D-Glyceraldehyde 3-phosphate (R01069, EC 4.1.2.40). Catalysed by tagatose 1,6-diphosphate aldolase GatY/KbaY: A6E01_19975.
- D-Tagatose 6-phosphate <=> D-Tagatose 1,6-bisphosphate. CTP + D-Tagatose 6-phosphate <=> CDP + D-Tagatose 1,6-bisphosphate (R03237, EC 2.7.1.11). Catalysed by 6-phosphofructokinase 1: A6E01_12125.
- D-Tagatose 6-phosphate <=> D-Tagatose 1,6-bisphosphate. UTP + D-Tagatose 6-phosphate <=> UDP + D-Tagatose 1,6-bisphosphate (R03238, EC 2.7.1.11). Catalysed by 6-phosphofructokinase 1: A6E01_12125.
- D-Tagatose 6-phosphate <=> D-Tagatose 1,6-bisphosphate. ITP + D-Tagatose 6-phosphate <=> IDP + D-Tagatose 1,6-bisphosphate (R03239, EC 2.7.1.11). Catalysed by 6-phosphofructokinase 1: A6E01_12125.
- myo-Inositol 4-phosphate <=> myo-Inositol. myo-Inositol 4-phosphate + H2O <=> myo-Inositol + Orthophosphate (R01186, EC 3.1.3.25). Catalysed by myo-inositol-1(or 4)-monophosphatase: A6E01_10345.
- Glycerone <=> Glycerone phosphate. Phosphoenolpyruvate + Glycerone <=> Pyruvate + Glycerone phosphate (R01012, EC 2.7.1.121). Catalysed by phosphoenolpyruvate---glycerone phosphotransferase subunit DhaK: A6E01_08980; phosphoenolpyruvate---glycerone phosphotransferase subunit DhaL: A6E01_08975.
- Agmatine <=> N-Carbamoylputrescine. Agmatine + H2O <=> N-Carbamoylputrescine + Ammonia (R01416, EC 3.5.3.12). Catalysed by agmatine deiminase: A6E01_13700, A6E01_20190.
- N-Carbamoylputrescine <=> Putrescine. N-Carbamoylputrescine + H2O <=> Putrescine + CO2 + Ammonia (R01152, EC 3.5.1.53). Catalysed by N-carbamoylputrescine amidase: A6E01_13695.
- 4-Aminobutyraldehyde <=> 4-Aminobutanoate. 4-Aminobutyraldehyde + NAD+ + H2O <=> 4-Aminobutanoate + NADH + H+ (R02549, EC 1.2.1.-). Catalysed by 4-guanidinobutyraldehyde dehydrogenase / NAD-dependent aldehyde dehydrogenase: A6E01_17925.
- Putrescine <=> N-Acetylputrescine. Acetyl-CoA + Putrescine <=> CoA + N-Acetylputrescine (R01154, EC 2.3.1.57). Catalysed by diamine N-acetyltransferase: A6E01_06120.
- Putrescine <=> 4-Aminobutyraldehyde. Putrescine + Pyruvate <=> 4-Aminobutyraldehyde + L-Alanine (R08714, EC 2.6.1.113). Catalysed by putrescine---pyruvate transaminase: A6E01_17960.
- Putrescine <=> Carboxyspermidine. Putrescine + L-Aspartate 4-semialdehyde + NADPH + H+ <=> Carboxyspermidine + H2O + NADP+ (R09079, EC 1.5.1.43). Catalysed by carboxynorspermidine synthase: A6E01_05850.
- Carboxyspermidine <=> Spermidine. Carboxyspermidine <=> Spermidine + CO2 (R09081, EC 4.1.1.96). Catalysed by carboxynorspermidine decarboxylase: A6E01_05855.
- 3,4-Dihydroxymandelaldehyde <=> 3,4-Dihydroxyphenylethyleneglycol. 3,4-Dihydroxyphenylethyleneglycol + NAD+ <=> 3,4-Dihydroxymandelaldehyde + NADH + H+ (R04880, EC 1.1.1.1). Catalysed by S-(hydroxymethyl)glutathione dehydrogenase / alcohol dehydrogenase: A6E01_09965; acetaldehyde dehydrogenase / alcohol dehydrogenase: A6E01_04065.
- Creatinine <=> N-Methylhydantoin. Creatinine + H2O <=> N-Methylhydantoin + Ammonia (R02922, EC 3.5.4.21). Catalysed by cytosine/creatinine deaminase: A6E01_13760.
- L-Glutamate 5-semialdehyde <=> L-Glutamate. L-Glutamate 5-semialdehyde + NAD+ + H2O <=> L-Glutamate + NADH + H+ (R00245, EC 1.2.1.88). Catalysed by RHH-type transcriptional regulator, proline utilization regulon repressor / proline dehydrogenase / delta 1-pyrroline-5-carboxylate dehydrogenase: A6E01_13120.
- 3'-Phosphoadenylyl sulfate <=> Adenylyl sulfate. 3'-Phosphoadenylyl sulfate + H2O <=> Adenylyl sulfate + Orthophosphate (R00508, EC 3.1.3.7). Catalysed by 3'(2'), 5'-bisphosphate nucleotidase: A6E01_00770.
- Lactose <=> alpha-D-Glucose + D-Galactose. Lactose + H2O <=> alpha-D-Glucose + D-Galactose (R01678, EC 3.2.1.23). Catalysed by beta-galactosidase: lacZ (A6E01_02960).
- Raffinose <=> Sucrose. Raffinose + H2O <=> D-Galactose + Sucrose (R01103, EC 3.2.1.22). Catalysed by alpha-galactosidase: A6E01_02970, A6E01_03605.
- Raffinose <=> Melibiose. Raffinose + H2O <=> Melibiose + D-Fructose (R02410, EC 3.2.1.26). Catalysed by beta-fructofuranosidase: A6E01_15705.
- Melibiose <=> D-Glucose. Melibiose + H2O <=> D-Galactose + D-Glucose (R01101, EC 3.2.1.22). Catalysed by alpha-galactosidase: A6E01_02970, A6E01_03605.
- Stachyose <=> D-Gal alpha 1->6D-Gal alpha 1->6D-Glucose. Stachyose + H2O <=> D-Gal alpha 1->6D-Gal alpha 1->6D-Glucose + D-Fructose (R03635, EC 3.2.1.26). Catalysed by beta-fructofuranosidase: A6E01_15705.
- D-Gal alpha 1->6D-Gal alpha 1->6D-Glucose <=> D-Galactose. D-Gal alpha 1->6D-Gal alpha 1->6D-Glucose + H2O <=> D-Galactose + Melibiose (R05549, EC 3.2.1.22). Catalysed by alpha-galactosidase: A6E01_02970, A6E01_03605.
- Raffinose <=> Stachyose. Stachyose + H2O <=> Raffinose + D-Galactose (R03634, EC 3.2.1.22). Catalysed by alpha-galactosidase: A6E01_02970, A6E01_03605.
- sn-Glycerol 3-phosphate <=> Glycerone phosphate. sn-Glycerol 3-phosphate + NAD+ <=> Glycerone phosphate + NADH + H+ (R00842, EC 1.1.1.94). Catalysed by glycerol-3-phosphate dehydrogenase (NAD(P)+): A6E01_12075.
- sn-Glycerol 3-phosphate <=> Glycerone phosphate. sn-Glycerol 3-phosphate + NADP+ <=> Glycerone phosphate + NADPH + H+ (R00844, EC 1.1.1.94). Catalysed by glycerol-3-phosphate dehydrogenase (NAD(P)+): A6E01_12075.
- sn-Glycerol 3-phosphate <=> Glycerol. ATP + Glycerol <=> ADP + sn-Glycerol 3-phosphate (R00847, EC 2.7.1.30). Catalysed by glycerol kinase: A6E01_16765.
- sn-Glycerol 3-phosphate <=> Glycerone phosphate. sn-Glycerol 3-phosphate + FAD <=> Glycerone phosphate + FADH2 (R00848, EC 1.1.5.3). Catalysed by glycerol-3-phosphate dehydrogenase: A6E01_14400.
- sn-Glycerol 3-phosphate <=> 1-Acyl-sn-glycerol 3-phosphate. Acyl phosphate + sn-Glycerol 3-phosphate <=> 1-Acyl-sn-glycerol 3-phosphate + Orthophosphate (R12241, EC 2.3.1.275). Catalysed by acyl phosphate:glycerol-3-phosphate acyltransferase: A6E01_01865.
- 1,2-Diacyl-sn-glycerol <=> Phosphatidate. ATP + 1,2-Diacyl-sn-glycerol <=> ADP + Phosphatidate (R02240, EC 2.7.1.107). Catalysed by diacylglycerol kinase (ATP): A6E01_12600.
- N-Acetyl-D-glucosamine 6-phosphate <=> D-Glucosamine 6-phosphate. N-Acetyl-D-glucosamine 6-phosphate + H2O <=> D-Glucosamine 6-phosphate + Acetate (R02059, EC 3.5.1.25). Catalysed by N-acetylglucosamine-6-phosphate deacetylase: A6E01_09335.
- N-Acetyl-D-glucosamine 6-phosphate <=> N-Acetylmuramic acid 6-phosphate. (R)-Lactate + N-Acetyl-D-glucosamine 6-phosphate <=> N-Acetylmuramic acid 6-phosphate + H2O (R08555, EC 4.2.1.126). Catalysed by N-acetylmuramic acid 6-phosphate etherase: A6E01_02380.
- Lactosylceramide <=> Globotriaosylceramide. H2O + Globotriaosylceramide <=> D-Galactose + Lactosylceramide (R05961, EC 3.2.1.22). Catalysed by alpha-galactosidase: A6E01_02970, A6E01_03605.
- Globotriaosylceramide <=> Globoside. H2O + Globoside <=> N-Acetyl-D-galactosamine + Globotriaosylceramide (R05963, EC 3.2.1.52). Catalysed by hexosaminidase: A6E01_03615, A6E01_10475.
- GM3 <=> GM2. GM2 + H2O <=> GM3 + N-Acetyl-D-galactosamine (R06004, EC 3.2.1.52). Catalysed by hexosaminidase: A6E01_03615, A6E01_10475.
- 4-Deoxy-L-threo-hex-4-enopyranuronate <=> 5-Dehydro-4-deoxy-D-glucuronate (R13196, EC 4.2.99.25). Catalysed by unsaturated pyranuronate lyase: A6E01_10080, A6E01_15015.

Name of this pathway: Metabolic pathways - Vibrio breoganii
KEGG pathway vbr01100
